Model Exported from COBRA Toolbox (emilpaulitz/PCM): MetaCyc:glycolysis IV
Organism: an organism or community that the file does not name
8 reactions and 22 genes.

1. 2-phospho-D-glycerate hydro-lyase (phosphoenolpyruvate-forming) (R00658), EC 4.2.1.11
   2-Phosphoglycerate ⇌ H2O, water + Phosphoenolpyruvate  (chloroplast)
   Genes: EZV62_024076 or lcl_VAHF01000011.1_prot_TXG51552.1_1394

2. Pyr kinase (PyrK_h), EC 2.7.1.40
   Adenosine 5-diphosphate + Phosphoenolpyruvate + H+, proton → Adenosine 5-triphosphate + Pyruvate  (chloroplast)
   Genes: (At1g32440 and At3g22960) or (At3g22960 and (lcl_VAHF01000002.1_prot_TXG71051.1_2908 or lcl_VAHF01000002.1_prot_TXG71071.1_2928))

3. ATP:D-fructose-6-phosphate 1-phosphotransferase (R00756), EC 2.7.1.11
   Adenosine 5-triphosphate + H+, proton + D-Fructose 6-phosphate → Adenosine 5-diphosphate + Fructose 1,6-bisphosphate  (chloroplast)
   Genes: EZV62_005450 or EZV62_012862 or EZV62_014684 or lcl_VAHF01000002.1_prot_TXG70515.1_2372

4. ATP:3-phospho-D-glycerate 1-phosphotransferase (R01512), EC 2.7.2.3
   Adenosine 5-triphosphate + 3-Phosphoglycerate ⇌ Adenosine 5-diphosphate + 3-Phospho-D-glyceroyl phosphate  (chloroplast)
   Genes: lcl_VAHF01000002.1_prot_TXG71303.1_3160

5. D-glyceraldehyde-3-phosphate:NAD+ oxidoreductase (phosphorylating) (R01061), EC 1.2.1.12, 1.2.1.59
   Nicotinamide adenine dinucleotide + Orthophosphate + Glyceraldehyde 3-phosphate ⇌ Nicotinamide adenine dinucleotide - reduced + H+, proton + 3-Phospho-D-glyceroyl phosphate  (chloroplast)
   Genes: EZV62_006287

6. D-fructose-1,6-bisphosphate D-glyceraldehyde-3-phosphate-lyase (glycerone-phosphate-forming) (R01068), EC 4.1.2.13
   Fructose 1,6-bisphosphate ⇌ 4 H+, proton + Dihydroxyacetone phosphate + Glyceraldehyde 3-phosphate  (chloroplast)
   Genes: EZV62_011649 or EZV62_018593 or lcl_VAHF01000004.1_prot_TXG64655.1_2231 or lcl_VAHF01000008.1_prot_TXG57280.1_1550

7. D-glyceraldehyde-3-phosphate aldose-ketose-isomerase (R01015), EC 5.3.1.1
   Glyceraldehyde 3-phosphate ⇌ Dihydroxyacetone phosphate  (chloroplast)
   Genes: EZV62_011836 or lcl_VAHF01000004.1_prot_TXG64743.1_2319 or lcl_VAHF01000004.1_prot_TXG64744.1_2320 or lcl_VAHF01000004.1_prot_TXG64842.1_2418 or lcl_VAHF01000004.1_prot_TXG64844.1_2420

8. D-phosphoglycerate 2,3-phosphomutase (R01518), EC 5.4.2.11, 5.4.2.12
   2-Phosphoglycerate ⇌ 3-Phosphoglycerate  (chloroplast)
   Genes: EZV62_022021